Path2Models BMID000000140935: Glycolysis / Gluconeogenesis
Organism: Oceanobacillus iheyensis (strain DSM 14371 / JCM 11309 / KCTC 3954 / HTE831)
45 reactions and 87 genes.
The model assigns no subsystems; reactions are grouped by the KEGG pathway of their KEGG reaction, so a group may be only a fragment of its pathway. Arrows are two-way because the pipeline did not curate directions.

reaction | equation | compartment | EC | gene rule | PMID
MNXR2184_i: D-fructose-1,6-bisphosphate D-glyceraldehyde-3-phosphate-lyase (glycerone-phosphate-forming) | D-fructofuranose 1,6-bisphosphate(4-) ⇌ D-glyceraldehyde 3-phosphate + glycerone phosphate | intracellular | 4.1.2.13 | OB3005 or OB3245 or MetaCyc_GI2A_3094_MONOMER or MetaCyc_GI2A_3334_MONOMER | -
MNXR2549_i: D-glyceraldehyde-3-phosphate:NAD+ oxidoreductase (phosphorylating) | H(+) + NADH(2-) + 3-phosphonato-D-glyceroyl phosphate(4-) ⇌ D-glyceraldehyde 3-phosphate + NAD(+) + phosphate | intracellular | 1.2.1.12, 1.2.1.13, 1.2.1.59 | OB2160 or OB2438 or MetaCyc_GI2A_2241_MONOMER or MetaCyc_GI2A_2521_MONOMER | -
MNXR5115_i: D-glyceraldehyde-3-phosphate aldose-ketose-isomerase | glycerone phosphate ⇌ D-glyceraldehyde 3-phosphate | intracellular | 5.3.1.1 | OB2436 or MetaCyc_GI2A_2519_MONOMER | -
MNXR2550_i: D-glyceraldehyde-3-phosphate:NADP+ oxidoreductase (phosphorylating) | H(+) + 3-phosphonato-D-glyceroyl phosphate(4-) + NADPH ⇌ NADP(+) + D-glyceraldehyde 3-phosphate + phosphate | intracellular | 1.2.1.13, 1.2.1.59 | OB2160 or OB2438 | -
MNXR658_i: Acetaldehyde:NADP+ oxidoreductase | H2O + NADP(+) + acetaldehyde ⇌ 2 H(+) + acetate + NADPH | intracellular | 1.2.1.3, 1.2.1.4, 1.2.1.5 | OB0222 or OB0484 or OB0861 or OB1857 or OB2534 or OB2707 or OB2840 | -
MNXR657_i: Acetaldehyde:NAD+ oxidoreductase | H2O + acetaldehyde + NAD(+) ⇌ 2 H(+) + NADH(2-) + acetate | intracellular | 1.17.1.4, 1.2.1.18, 1.2.1.19, 1.2.1.21, 1.2.1.22, 1.2.1.24, 1.2.1.28, 1.2.1.3, 1.2.1.31, 1.2.1.32, 1.2.1.36, 1.2.1.39, 1.2.1.41, 1.2.1.46, 1.2.1.47, 1.2.1.48, 1.2.1.5, 1.2.1.69, 1.2.1.8, 1.5.1.12 | OB0222 or OB0484 or OB0861 or OB1857 or OB2534 or OB2707 or OB2840 or MetaCyc_GI2A_259_MONOMER or MetaCyc_GI2A_532_MONOMER or MetaCyc_GI2A_924_MONOMER or MetaCyc_GI2A_2930_MONOMER or MetaCyc_GI2A_3328_MONOMER | -
MNXR453_i: Acetate:CoA ligase (AMP-forming) | diphosphate(3-) + AMP + acetyl-CoA(4-) ⇌ CoA + acetate + ATP | intracellular | 6.2.1.1 | OB0022 or OB2643 or MetaCyc_GI2A_23_MONOMER or MetaCyc_GI2A_550_MONOMER or MetaCyc_GI2A_2730_MONOMER | -
MNXR9724_i: Acetate:CoA ligase (ADP-forming) | CoA + acetate + ATP ⇌ acetyl-CoA(4-) + ADP + phosphate | intracellular | 6.2.1.13 | OB0022 or OB2643 | -
MNXR15075_i: acetyl-CoA:enzyme N6-(dihydrolipoyl)lysine S-acetyltransferase | dihydrolipoylprotein + acetyl-CoA(4-) ⇌ CoA + [Dihydrolipoyllysine-residue acetyltransferase] S-acetyldihydrolipoyllysine | intracellular | 2.3.1.12 | OB1414 or OB2875 or OB1412 or OB1413 or OB1415 or OB1867 or OB2876 or OB2877 | -
MNXR59470_i: R03270 | H(+) + [Dihydrolipoyllysine-residue acetyltransferase] S-acetyldihydrolipoyllysine + Thiamine diphosphate ⇌ 2-Hydroxyethyl-ThPP + Enzyme N6-(lipoyl)lysine | intracellular | 1.2.4.1 | OB1412 or OB1413 or OB2876 or OB2877 or OB1414 or OB1415 or OB1867 or OB2875 | -
MNXR59103_i: pyruvate:thiamin diphosphate acetaldehydetransferase (decarboxylating) | H(+) + H(+) + pyruvate + Thiamine diphosphate ⇌ CO(2) + 2-Hydroxyethyl-ThPP | intracellular | 1.2.4.1, 2.2.1.6, 4.1.1.1 | OB1412 or OB1413 or OB2876 or OB2877 or OB2281 or OB2622 or OB2623 or OB3237 or OB1414 or OB1415 or OB1867 or OB2875 or MetaCyc_GI2A_1494_MONOMER or MetaCyc_GI2A_1495_MONOMER or MetaCyc_GI2A_2966_MONOMER or MetaCyc_GI2A_2967_MONOMER | -
MNXR4383_i: ATP:oxaloacetate carboxy-lyase (transphosphorylating;phosphoenolpyruvate-forming) | CO(2) + ADP + phosphoenolpyruvate ⇌ ATP + oxaloacetate | intracellular | 4.1.1.49 | OB2315 or MetaCyc_GI2A_2398_MONOMER | -
MNXR55831_i: GTP:oxaloacetate carboxy-lyase (adding GTP;phosphoenolpyruvate-forming) | H(+) + oxaloacetate + GTP ⇌ CO(2) + GDP(2-) + phosphoenolpyruvate | intracellular | 4.1.1.32 | OB2315 | -
MNXR56605_i: pyruvate:ferredoxin 2-oxidoreductase (CoA-acetylating) | H(+) + CO(2) + reduced ferredoxin + acetyl-CoA(4-) ⇌ CoA + oxidized ferredoxin + pyruvate | intracellular | 1.2.7.-, 1.2.7.1 | OB1412 or OB1413 or OB1414 or OB1415 or OB1867 or OB2875 or OB2876 or OB2877 | -
MNXR3215_i: (S)-Lactate:NAD+ oxidoreductase | H(+) + NADH(2-) + pyruvate ⇌ (S)-lactate + NAD(+) | intracellular | 1.1.1.27 | OB3279 or MetaCyc_GI2A_3368_MONOMER | -
MNXR648_i: ethanol:NAD+ oxidoreductase | H(+) + NADH(2-) + acetaldehyde ⇌ ethanol + NAD(+) | intracellular | 1.1.1.1, 1.1.1.6, 1.1.1.71, 1.1.1.78 | OB2738 or OB2801 or MetaCyc_GI2A_2825_MONOMER | -
MNXR649_i: Ethanol:NADP+ oxidoreductase | H(+) + NADPH + acetaldehyde ⇌ ethanol + NADP(+) | intracellular | 1.1.1.1, 1.1.1.184, 1.1.1.191, 1.1.1.2, 1.1.1.21, 1.1.1.215, 1.1.1.263, 1.1.1.265, 1.1.1.283, 1.1.1.71, 1.1.1.72, 1.1.1.79, 1.1.1.91 | OB2738 or OB2801 or MetaCyc_GI2A_851_MONOMER | -
MNXR59803_i: ethanol:cytochrome c oxidoreductase | 2 H(+) + 2 ferrocytochrome c + acetaldehyde ⇌ 2 ferricytochrome c + ethanol | intracellular | 1.1.2.8 | OB2738 or OB2801 | -
MNXR61040_i: ethanol:cytochrome c oxidoreductase | 2 H(+) + 2 a reduced cytochrome cL + acetaldehyde ⇌ ethanol + 2 Cytochrome cL | intracellular | 1.1.2.7 | OB2738 or OB2801 | -
MNXR60456_i: enzyme N6-(dihydrolipoyl)lysine:NAD+ oxidoreductase | H(+) + NADH(2-) + Enzyme N6-(lipoyl)lysine ⇌ dihydrolipoylprotein + NAD(+) | intracellular | 1.8.1.4 | OB1415 or OB1867 or OB1089 or OB1090 or OB1864 or OB1865 or OB1866 or OB1412 or OB1413 or OB1414 or OB2875 or OB2876 or OB2877 | -
MNXR4545_i: ATP:pyruvate 2-O-phosphotransferase | pyruvate + ATP ⇌ H(+) + ADP + phosphoenolpyruvate | intracellular | 2.7.1.40 | OB2171 or OB1787 or MetaCyc_GI2A_2252_MONOMER | -
MNXR1898_i: 2-phospho-D-glycerate hydro-lyase (phosphoenolpyruvate-forming) | H2O + phosphoenolpyruvate ⇌ 2-phospho-D-glycerate | intracellular | 4.2.1.11 | OB2434 or MetaCyc_GI2A_2517_MONOMER | -
MNXR4195_i: 2-Phospho-D-glycerate 2,3-phosphomutase | 3-phospho-D-glycerate ⇌ 2-phospho-D-glycerate | intracellular | 5.4.2.1, 5.4.2.4 | OB1732 or OB2435 or MetaCyc_GI2A_381_MONOMER or MetaCyc_GI2A_2518_MONOMER | -
MNXR57656_i: ITP:oxaloacetate carboxy-lyase (adding ITP; phosphoenolpyruvate-forming) | H(+) + CO(2) + phosphoenolpyruvate + IDP ⇌ ITP(3-) + oxaloacetate | intracellular | 4.1.1.32, 4.1.1.49 | OB2315 | -
MNXR39694_i: ATP:D-fructose-6-phosphate 1-phosphotransferase | H(+) + D-fructofuranose 1,6-bisphosphate(4-) + ADP ⇌ ATP + beta-D-fructofuranose 6-phosphate(2-) | intracellular | 2.7.1.11 | OB2172 or OB2859 or OB3002 or MetaCyc_GI2A_2253_MONOMER | -
MNXR39683_i: D-Fructose-1,6-bisphosphate 1-phosphohydrolase | H2O + D-fructofuranose 1,6-bisphosphate(4-) ⇌ beta-D-fructofuranose 6-phosphate(2-) + phosphate | intracellular | 3.1.3.11 | OB2859 or OB3002 or OB2172 or MetaCyc_GI2A_2949_MONOMER or MetaCyc_GI2A_3091_MONOMER | -
MNXR35757_i: alpha-D-Glucose 6-phosphate ketol-isomerase | beta-D-fructofuranose 6-phosphate(2-) ⇌ alpha-D-glucose 6-phosphate(2-) | intracellular | 5.3.1.9 | OB2336 or MetaCyc_GI2A_2419_MONOMER | -
MNXR15133_i: Protein-N(pai)-phosphohistidine:sugar N(pai)-phosphotransferase | 2 H(+) + alpha-D-glucose 6-phosphate(2-) + Protein histidine ⇌ D-glucopyranose + Protein N(pi)-phospho-L-histidine | intracellular | 2.7.1.69 | OB2758 | -
MNXR15929_i: Protein-N(pai)-phosphohistidine:sugar N(pai)-phosphotransferase | 2 H(+) + arbutin 6-phosphate + Protein histidine ⇌ hydroquinone O-beta-D-glucopyranoside + Protein N(pi)-phospho-L-histidine | intracellular | 2.7.1.69 | OB2758 | -
MNXR59641_i: Protein-N(pai)-phosphohistidine:sugar N(pai)-phosphotransferase | 2 H(+) + salicin-6-phosphate + Protein histidine ⇌ salicin + Protein N(pi)-phospho-L-histidine | intracellular | 2.7.1.69 | OB2758 | -
MNXR34277_i: alpha-D-Glucose 1-phosphate 1,6-phosphomutase | alpha-D-glucose 6-phosphate(2-) ⇌ alpha-D-glucose 1-phosphate(2-) | intracellular | 5.4.2.10, 5.4.2.2, 5.4.2.5, 5.4.2.6, 5.4.2.8 | OB3037 or MetaCyc_GI2A_274_MONOMER | -
MNXR6501_i: alpha-D-Glucose 6-phosphate ketol-isomerase | alpha-D-glucose 6-phosphate(2-) ⇌ beta-D-glucose 6-phosphate(2-) | intracellular | 5.1.3.15, 5.3.1.9 | OB2336 | -
MNXR31472_i: D-glucose-6-phosphate aldose-ketose-isomerase | beta-D-fructofuranose 6-phosphate(2-) ⇌ beta-D-glucose 6-phosphate(2-) | intracellular | 5.3.1.9 | OB2336 or MetaCyc_GI2A_2419_MONOMER | -
MNXR5673_i: ATP:beta-D-glucose 6-phosphotransferase | H(+) + beta-D-glucose 6-phosphate(2-) + ADP ⇌ beta-D-glucose + ATP | intracellular | 2.7.1.1, 2.7.1.2 | OB1919 or MetaCyc_GI2A_1995_MONOMER or MetaCyc_GI2A_2560_MONOMER | -
MNXR6549_i: D-glucose 1-epimerase | beta-D-glucose ⇌ alpha-D-glucose | intracellular | 5.1.3.3 | OB2208 | -
MNXR14890_i: ATP:alpha-D-glucose 6-phosphotransferase | H(+) + alpha-D-glucose 6-phosphate(2-) + ADP ⇌ ATP + alpha-D-glucose | intracellular | 2.7.1.1, 2.7.1.2 | OB1919 | -
MNXR14892_i: alpha-D-Glucose 6-phosphate phosphohydrolase | H2O + alpha-D-glucose 6-phosphate(2-) ⇌ phosphate + alpha-D-glucose | intracellular | 3.1.3.9 | OB1919 | -
MNXR14977_i: Polyphosphate:D-glucose 6-phosphotransferase | an oligophosphate + alpha-D-glucose ⇌ an oligophosphate + alpha-D-glucose 6-phosphate(2-) | intracellular | 2.7.1.63 | OB1919 | -
MNXR14975_i: Polyphosphate:D-glucose 6-phosphotransferase | beta-D-glucose + an oligophosphate ⇌ an oligophosphate + beta-D-glucose 6-phosphate(2-) | intracellular | 2.7.1.63 | OB1919 | -
MNXR15930_i: Arbutin 6-phosphate glucohydrolase | H2O + arbutin 6-phosphate ⇌ hydroquinone + beta-D-glucose 6-phosphate(2-) | intracellular | 3.2.1.86 | OB0811 or OB2273 or OB2763 or MetaCyc_GI2A_874_MONOMER or MetaCyc_GI2A_2352_MONOMER | -
MNXR54928_i: Salicin 6-phosphate glucohydrolase | H2O + salicin-6-phosphate ⇌ salicyl alcohol + beta-D-glucose 6-phosphate(2-) | intracellular | 3.2.1.86 | OB0811 or OB2273 or OB2763 or MetaCyc_GI2A_874_MONOMER or MetaCyc_GI2A_2352_MONOMER | -
MNXR18585_i: ADP:D-glucose 6-phosphotransferase | H(+) + AMP + beta-D-glucose 6-phosphate(2-) ⇌ beta-D-glucose + ADP | intracellular | 2.7.1.147 | OB1919 | -
MNXR18584_i: ADP:D-glucose 6-phosphotransferase | H(+) + AMP + alpha-D-glucose 6-phosphate(2-) ⇌ ADP + alpha-D-glucose | intracellular | 2.7.1.147 | OB1919 | -
MNXR39702_i: ADP:D-fructose-6-phosphate 1-phosphotransferase | H(+) + AMP + D-fructofuranose 1,6-bisphosphate(4-) ⇌ ADP + beta-D-fructofuranose 6-phosphate(2-) | intracellular | 2.7.1.146 | OB2172 or OB2859 or OB3002 | -
MNXR4189_i: ATP:3-phospho-D-glycerate 1-phosphotransferase | 3-phosphonato-D-glyceroyl phosphate(4-) + ADP ⇌ 3-phospho-D-glycerate + ATP | intracellular | 2.7.2.3 | OB2437 or MetaCyc_GI2A_2520_MONOMER | -

Genes: OB3005, OB3245, MetaCyc_GI2A_3094_MONOMER, MetaCyc_GI2A_3334_MONOMER, OB0222, OB0484, OB0861, OB1857, OB2534, OB2707, OB2840, MetaCyc_GI2A_259_MONOMER, MetaCyc_GI2A_532_MONOMER, MetaCyc_GI2A_924_MONOMER, MetaCyc_GI2A_2930_MONOMER, MetaCyc_GI2A_3328_MONOMER, OB2738, OB2801, MetaCyc_GI2A_2825_MONOMER, OB1412, OB1413, OB2876, OB2877, OB2281, OB2622, OB2623, OB3237, OB1414, OB1415, OB1867, OB2875, MetaCyc_GI2A_1494_MONOMER, MetaCyc_GI2A_1495_MONOMER, MetaCyc_GI2A_2966_MONOMER, MetaCyc_GI2A_2967_MONOMER, OB3279, MetaCyc_GI2A_3368_MONOMER, OB2171, OB1787, MetaCyc_GI2A_2252_MONOMER, OB2434, MetaCyc_GI2A_2517_MONOMER, OB1732, OB2435, MetaCyc_GI2A_381_MONOMER, MetaCyc_GI2A_2518_MONOMER, OB2160, OB2438, MetaCyc_GI2A_2241_MONOMER, MetaCyc_GI2A_2521_MONOMER, OB2436, MetaCyc_GI2A_2519_MONOMER, OB2172, OB2859, OB3002, MetaCyc_GI2A_2253_MONOMER, MetaCyc_GI2A_2949_MONOMER, MetaCyc_GI2A_3091_MONOMER, OB2758, OB2336, MetaCyc_GI2A_2419_MONOMER, OB3037, MetaCyc_GI2A_274_MONOMER, OB1919, MetaCyc_GI2A_1995_MONOMER, MetaCyc_GI2A_2560_MONOMER, OB2208, OB1089, OB1090, OB1864, OB1865, OB1866, OB2437, MetaCyc_GI2A_2520_MONOMER, OB0811, OB2273, OB2763, MetaCyc_GI2A_874_MONOMER, MetaCyc_GI2A_2352_MONOMER, OB2315, MetaCyc_GI2A_2398_MONOMER, OB0022, OB2643, MetaCyc_GI2A_23_MONOMER, MetaCyc_GI2A_550_MONOMER, MetaCyc_GI2A_2730_MONOMER, MetaCyc_GI2A_851_MONOMER